Pathway: Biosynthesis of amino acids - Cellulomonas palmilytica
KEGG pathway cpal01230
Organism: Cellulomonas palmilytica (Prokaryotes > Bacteria > Actinomycetota > Cellulomonas)
The steps and any description are KEGG's general ones. This genome's genes are matched to them by orthology.
Class: Pathway map

This map presents a modular architecture of the biosynthesis pathways of twenty amino acids, which may be viewed as consisting of the core part and its extensions. The core part is the KEGG module for conversion of three-carbon compounds from glyceraldehyde-3P to pyruvate, together with the pathways around serine and glycine. This KEGG module is the most conserved one in the KEGG MODULE database and is found in almost all the completely sequenced genomes. The extensions are the pathways containing the reaction modules RM001, RM033, RM032, and RM002 for biosynthesis of branched-chain amino acids (left) and basic amino acids (bottom), and the pathways for biosynthesis of histidine and aromatic amino acids (top right). It is interesting to note that the so-called essential amino acids that cannot be synthesized in human and other organisms generally appear in these extensions. Furthermore, the bottom extension of basic amino acids appears to be most divergent containing multiple pathways for lysine biosynthesis and multiple gene sets for arginine biosynthesis.

Valine/isoleucine biosynthesis, pyruvate => valine / 2-oxobutanoate => isoleucine (module M00019, complete in this genome):
1. Pyruvate => (S)-2-Acetolactate. (S)-2-Acetolactate + CO2 <=> 2 Pyruvate (R00226, EC 2.2.1.6). Catalysed by acetolactate synthase I/II/III large subunit: F1D97_08185; acetolactate synthase I/III small subunit: ilvN (F1D97_08190).
2. (S)-2-Acetolactate <=> 3-Hydroxy-3-methyl-2-oxobutanoic acid (R05071, EC 1.1.1.86). Catalysed by ketol-acid reductoisomerase: ilvC (F1D97_08195).
3. 3-Hydroxy-3-methyl-2-oxobutanoic acid => (R)-2,3-Dihydroxy-3-methylbutanoate. (R)-2,3-Dihydroxy-3-methylbutanoate + NADP+ <=> 3-Hydroxy-3-methyl-2-oxobutanoic acid + NADPH + H+ (R04440, EC 1.1.1.86). Catalysed by ketol-acid reductoisomerase: ilvC.
- Alternative to steps 2-3: (S)-2-Acetolactate => (R)-2,3-Dihydroxy-3-methylbutanoate. (R)-2,3-Dihydroxy-3-methylbutanoate + NADP+ <=> (S)-2-Acetolactate + NADPH + H+ (R04439, EC 1.1.1.86). Catalysed by ketol-acid reductoisomerase: ilvC.
4. (R)-2,3-Dihydroxy-3-methylbutanoate => 3-Methyl-2-oxobutanoic acid. (R)-2,3-Dihydroxy-3-methylbutanoate <=> 3-Methyl-2-oxobutanoic acid + H2O (R04441, EC 4.2.1.9). Catalysed by dihydroxy-acid dehydratase: ilvD (F1D97_08125), ilvD (F1D97_08145).
5. 3-Methyl-2-oxobutanoic acid <=> L-Valine. L-Valine + 2-Oxoglutarate <=> 3-Methyl-2-oxobutanoic acid + L-Glutamate (R01214, EC 2.6.1.42). Catalysed by branched-chain amino acid aminotransferase: F1D97_08210, F1D97_12205.
6. New starting compound: 2-Oxobutanoate => (S)-2-Aceto-2-hydroxybutanoate. Pyruvate + 2-Oxobutanoate <=> (S)-2-Aceto-2-hydroxybutanoate + CO2 (R08648, EC 2.2.1.6). Catalysed by acetolactate synthase I/II/III large subunit: F1D97_08185; acetolactate synthase I/III small subunit: ilvN.
7. (S)-2-Aceto-2-hydroxybutanoate <=> (R)-3-Hydroxy-3-methyl-2-oxopentanoate (R05069, EC 1.1.1.86). Catalysed by ketol-acid reductoisomerase: ilvC.
8. (R)-3-Hydroxy-3-methyl-2-oxopentanoate => (R)-2,3-Dihydroxy-3-methylpentanoate. (R)-2,3-Dihydroxy-3-methylpentanoate + NADP+ <=> (R)-3-Hydroxy-3-methyl-2-oxopentanoate + NADPH + H+ (R05068, EC 1.1.1.86). Catalysed by ketol-acid reductoisomerase: ilvC.
9. (R)-2,3-Dihydroxy-3-methylpentanoate => (S)-3-Methyl-2-oxopentanoic acid. (R)-2,3-Dihydroxy-3-methylpentanoate <=> (S)-3-Methyl-2-oxopentanoic acid + H2O (R05070, EC 4.2.1.9). Catalysed by dihydroxy-acid dehydratase: ilvD.
10. (S)-3-Methyl-2-oxopentanoic acid <=> L-Isoleucine. L-Isoleucine + 2-Oxoglutarate <=> (S)-3-Methyl-2-oxopentanoic acid + L-Glutamate (R02199, EC 2.6.1.42). Catalysed by branched-chain amino acid aminotransferase: F1D97_08210, F1D97_12205.

Lysine biosynthesis, succinyl-DAP pathway, aspartate => lysine (module M00016, complete in this genome):
1. L-Aspartate => 4-Phospho-L-aspartate. ATP + L-Aspartate <=> ADP + 4-Phospho-L-aspartate (R00480, EC 2.7.2.4). Catalysed by aspartate kinase: F1D97_01045.
2. 4-Phospho-L-aspartate => L-Aspartate 4-semialdehyde. L-Aspartate 4-semialdehyde + Orthophosphate + NADP+ <=> 4-Phospho-L-aspartate + NADPH + H+ (R02291, EC 1.2.1.11). Catalysed by aspartate-semialdehyde dehydrogenase: F1D97_01040.
3. L-Aspartate 4-semialdehyde => (2S,4S)-4-Hydroxy-2,3,4,5-tetrahydrodipicolinate. L-Aspartate 4-semialdehyde + Pyruvate <=> (2S,4S)-4-Hydroxy-2,3,4,5-tetrahydrodipicolinate + H2O (R10147, EC 4.3.3.7). Catalysed by 4-hydroxy-tetrahydrodipicolinate synthase: dapA (F1D97_09815).
4. (2S,4S)-4-Hydroxy-2,3,4,5-tetrahydrodipicolinate => 2,3,4,5-Tetrahydrodipicolinate. 2,3,4,5-Tetrahydrodipicolinate + NAD+ + H2O <=> (2S,4S)-4-Hydroxy-2,3,4,5-tetrahydrodipicolinate + NADH + H+ (R04198, EC 1.17.1.8). Catalysed by 4-hydroxy-tetrahydrodipicolinate reductase: F1D97_09775. Alternatively: 2,3,4,5-Tetrahydrodipicolinate + NADP+ + H2O <=> (2S,4S)-4-Hydroxy-2,3,4,5-tetrahydrodipicolinate + NADPH + H+ (R04199, EC 1.17.1.8). Catalysed by 4-hydroxy-tetrahydrodipicolinate reductase: F1D97_09775.
5. 2,3,4,5-Tetrahydrodipicolinate => N-Succinyl-2-L-amino-6-oxoheptanedioate. Succinyl-CoA + 2,3,4,5-Tetrahydrodipicolinate + H2O <=> CoA + N-Succinyl-2-L-amino-6-oxoheptanedioate (R04365, EC 2.3.1.117). Catalysed by 2,3,4,5-tetrahydropyridine-2,6-dicarboxylate N-succinyltransferase: dapD (F1D97_07260).
6. N-Succinyl-2-L-amino-6-oxoheptanedioate => N-Succinyl-LL-2,6-diaminoheptanedioate. N-Succinyl-LL-2,6-diaminoheptanedioate + 2-Oxoglutarate <=> N-Succinyl-2-L-amino-6-oxoheptanedioate + L-Glutamate (R04475, EC 2.6.1.17). Catalysed by acetylornithine/N-succinyldiaminopimelate aminotransferase: F1D97_10415; N-succinyldiaminopimelate aminotransferase: F1D97_07520.
7. N-Succinyl-LL-2,6-diaminoheptanedioate => LL-2,6-Diaminoheptanedioate. N-Succinyl-LL-2,6-diaminoheptanedioate + H2O <=> Succinate + LL-2,6-Diaminoheptanedioate (R02734, EC 3.5.1.18). Catalysed by succinyl-diaminopimelate desuccinylase: F1D97_07265.
8. LL-2,6-Diaminoheptanedioate <=> meso-2,6-Diaminoheptanedioate (R02735, EC 5.1.1.7). Catalysed by diaminopimelate epimerase: F1D97_09975.
9. meso-2,6-Diaminoheptanedioate => L-Lysine. meso-2,6-Diaminoheptanedioate <=> L-Lysine + CO2 (R00451, EC 4.1.1.20). Catalysed by diaminopimelate decarboxylase: lysA (F1D97_07630).

Methionine biosynthesis, aspartate => homoserine => methionine (module M00017, complete in this genome):
1. L-Aspartate => 4-Phospho-L-aspartate. Reaction R00480 (F1D97_01045), as in step 1 of module M00016.
2. 4-Phospho-L-aspartate => L-Aspartate 4-semialdehyde. Reaction R02291 (F1D97_01040), as in step 2 of module M00016.
3. L-Aspartate 4-semialdehyde => L-Homoserine. L-Homoserine + NAD+ <=> L-Aspartate 4-semialdehyde + NADH + H+ (R01773, EC 1.1.1.3). Catalysed by homoserine dehydrogenase: F1D97_07635. Alternatively: L-Homoserine + NADP+ <=> L-Aspartate 4-semialdehyde + NADPH + H+ (R01775, EC 1.1.1.3). Catalysed by homoserine dehydrogenase: F1D97_07635.
4. L-Homoserine => O-Succinyl-L-homoserine. Succinyl-CoA + L-Homoserine <=> CoA + O-Succinyl-L-homoserine (R01777, EC 2.3.1.46). Catalysed by homoserine O-acetyltransferase/O-succinyltransferase: F1D97_05315.
5. O-Succinyl-L-homoserine => L-Cystathionine. O-Succinyl-L-homoserine + L-Cysteine <=> L-Cystathionine + Succinate (R03260, EC 2.5.1.48). Catalysed by cystathionine gamma-synthase: F1D97_13225, F1D97_14355.
6. From the product of step 3: L-Homoserine => O-Phospho-L-homoserine. ATP + L-Homoserine <=> ADP + O-Phospho-L-homoserine (R01771, EC 2.7.1.39). Catalysed by homoserine kinase: F1D97_07645.
7. O-Phospho-L-homoserine => L-Cystathionine. Reaction R13363. No gene is listed for this step.
8. L-Cystathionine => L-Homocysteine. L-Cystathionine + H2O <=> L-Homocysteine + Ammonia + Pyruvate (R01286, EC 4.4.1.13). Catalysed by cysteine-S-conjugate beta-lyase: F1D97_04230.
9. L-Homocysteine => L-Methionine. 5-Methyltetrahydropteroyltri-L-glutamate + L-Homocysteine <=> Tetrahydropteroyltri-L-glutamate + L-Methionine (R04405, EC 2.1.1.14). Catalysed by 5-methyltetrahydropteroyltriglutamate--homocysteine methyltransferase: metE (F1D97_04235).

Histidine biosynthesis, PRPP => histidine (module M00026, complete in this genome):
1. 5-Phospho-alpha-D-ribose 1-diphosphate => 1-(5-Phospho-D-ribosyl)-ATP. 1-(5-Phospho-D-ribosyl)-ATP + Diphosphate <=> ATP + 5-Phospho-alpha-D-ribose 1-diphosphate (R01071, EC 2.4.2.17). Catalysed by ATP phosphoribosyltransferase: F1D97_11380.
2. 1-(5-Phospho-D-ribosyl)-ATP => Phosphoribosyl-AMP. 1-(5-Phospho-D-ribosyl)-ATP + H2O <=> Phosphoribosyl-AMP + Diphosphate (R04035, EC 3.6.1.31). Catalysed by phosphoribosyl-ATP pyrophosphohydrolase: F1D97_11375.
3. Phosphoribosyl-AMP => 5-(5-Phospho-D-ribosylaminoformimino)-1-(5-phosphoribosyl)-imidazole-4-carboxamide. Phosphoribosyl-AMP + H2O <=> 5-(5-Phospho-D-ribosylaminoformimino)-1-(5-phosphoribosyl)-imidazole-4-carboxamide (R04037, EC 3.5.4.19). Catalysed by phosphoribosyl-AMP cyclohydrolase: hisI (F1D97_11060).
4. 5-(5-Phospho-D-ribosylaminoformimino)-1-(5-phosphoribosyl)-imidazole-4-carboxamide <=> N-(5'-Phospho-D-1'-ribulosylformimino)-5-amino-1-(5''-phospho-D-ribosyl)-4-imidazolecarboxamide (R04640, EC 5.3.1.16). Catalysed by phosphoribosyl isomerase A: priA (F1D97_10270).
5. N-(5'-Phospho-D-1'-ribulosylformimino)-5-amino-1-(5''-phospho-D-ribosyl)-4-imidazolecarboxamide => D-erythro-1-(Imidazol-4-yl)glycerol 3-phosphate. N-(5'-Phospho-D-1'-ribulosylformimino)-5-amino-1-(5''-phospho-D-ribosyl)-4-imidazolecarboxamide + L-Glutamine <=> D-erythro-1-(Imidazol-4-yl)glycerol 3-phosphate + 1-(5'-Phosphoribosyl)-5-amino-4-imidazolecarboxamide + L-Glutamate (R04558, EC 4.3.2.10). Catalysed by imidazole glycerol-phosphate synthase subunit HisF: hisF (F1D97_11040); imidazole glycerol-phosphate synthase subunit HisH: hisH (F1D97_10265).
6. D-erythro-1-(Imidazol-4-yl)glycerol 3-phosphate => 3-(Imidazol-4-yl)-2-oxopropyl phosphate. D-erythro-1-(Imidazol-4-yl)glycerol 3-phosphate <=> 3-(Imidazol-4-yl)-2-oxopropyl phosphate + H2O (R03457, EC 4.2.1.19). Catalysed by imidazoleglycerol-phosphate dehydratase: hisB (F1D97_10240).
7. 3-(Imidazol-4-yl)-2-oxopropyl phosphate => L-Histidinol phosphate. L-Histidinol phosphate + 2-Oxoglutarate <=> 3-(Imidazol-4-yl)-2-oxopropyl phosphate + L-Glutamate (R03243, EC 2.6.1.9). Catalysed by histidinol-phosphate aminotransferase: hisC (F1D97_02850), F1D97_10235.
8. L-Histidinol phosphate => L-Histidinol. L-Histidinol phosphate + H2O <=> L-Histidinol + Orthophosphate (R03013, EC 3.1.3.15). Catalysed by histidinol-phosphatase: hisN (F1D97_08375).
9. L-Histidinol => L-Histidinal. L-Histidinol + NAD+ <=> L-Histidinal + NADH + H+ (R03012, EC 1.1.1.23). Catalysed by histidinol dehydrogenase: hisD (F1D97_10230).
10. L-Histidinal => L-Histidine. L-Histidinal + H2O + NAD+ <=> L-Histidine + NADH + H+ (R01163, EC 1.1.1.23). Catalysed by histidinol dehydrogenase: hisD.

Glycolysis, core module involving three-carbon compounds (module M00002, complete in this genome):
1. Glycerone phosphate <=> D-Glyceraldehyde 3-phosphate. D-Glyceraldehyde 3-phosphate <=> Glycerone phosphate (R01015, EC 5.3.1.1). Catalysed by triosephosphate isomerase (TIM): F1D97_11830.
2. D-Glyceraldehyde 3-phosphate <=> 3-Phospho-D-glyceroyl phosphate. D-Glyceraldehyde 3-phosphate + Orthophosphate + NAD+ <=> 3-Phospho-D-glyceroyl phosphate + NADH + H+ (R01061, EC 1.2.1.12). Catalysed by glyceraldehyde 3-phosphate dehydrogenase (phosphorylating): gap (F1D97_11840).
3. 3-Phospho-D-glyceroyl phosphate <=> 3-Phospho-D-glycerate. ATP + 3-Phospho-D-glycerate <=> ADP + 3-Phospho-D-glyceroyl phosphate (R01512, EC 2.7.2.3). Catalysed by phosphoglycerate kinase: F1D97_11835.
4. 3-Phospho-D-glycerate <=> 2-Phospho-D-glycerate. 2-Phospho-D-glycerate <=> 3-Phospho-D-glycerate (R01518, EC 5.4.2.11). Catalysed by 2,3-bisphosphoglycerate-dependent phosphoglycerate mutase: F1D97_05480.
5. 2-Phospho-D-glycerate <=> Phosphoenolpyruvate. 2-Phospho-D-glycerate <=> Phosphoenolpyruvate + H2O (R00658, EC 4.2.1.11). Catalysed by enolase 1/2/3: eno (F1D97_06860).
6. Phosphoenolpyruvate => Pyruvate. ATP + Pyruvate <=> ADP + Phosphoenolpyruvate (R00200, EC 2.7.1.40). Catalysed by pyruvate kinase: pyk (F1D97_11125).

Ornithine biosynthesis, glutamate => ornithine (module M00028, complete in this genome):
1. L-Glutamate => N-Acetyl-L-glutamate. Acetyl-CoA + L-Glutamate <=> CoA + N-Acetyl-L-glutamate (R00259, EC 2.3.1.1). Catalysed by amino-acid N-acetyltransferase: F1D97_05045; glutamate N-acetyltransferase / amino-acid N-acetyltransferase: argJ (F1D97_10405).
2. N-Acetyl-L-glutamate => N-Acetyl-L-glutamate 5-phosphate. ATP + N-Acetyl-L-glutamate <=> ADP + N-Acetyl-L-glutamate 5-phosphate (R02649, EC 2.7.2.8). Catalysed by acetylglutamate kinase: argB (F1D97_10410).
3. N-Acetyl-L-glutamate 5-phosphate => N-Acetyl-L-glutamate 5-semialdehyde. N-Acetyl-L-glutamate 5-semialdehyde + Orthophosphate + NADP+ <=> N-Acetyl-L-glutamate 5-phosphate + NADPH + H+ (R03443, EC 1.2.1.38). Catalysed by N-acetyl-gamma-glutamyl-phosphate reductase: F1D97_10400.
4. N-Acetyl-L-glutamate 5-semialdehyde => N-Acetylornithine. N-Acetylornithine + 2-Oxoglutarate <=> N-Acetyl-L-glutamate 5-semialdehyde + L-Glutamate (R02283, EC 2.6.1.11). Catalysed by acetylornithine/N-succinyldiaminopimelate aminotransferase: F1D97_10415.
5. N-Acetylornithine => L-Ornithine. N-Acetylornithine + L-Glutamate <=> L-Ornithine + N-Acetyl-L-glutamate (R02282, EC 2.3.1.35). Catalysed by glutamate N-acetyltransferase / amino-acid N-acetyltransferase: argJ.

Pentose phosphate pathway, non-oxidative phase, fructose-6P => ribose-5P (module M00007, complete in this genome):
1. D-Fructose 6-phosphate + D-Glyceraldehyde 3-phosphate <=> D-Erythrose 4-phosphate + D-Xylulose 5-phosphate (R01067, EC 2.2.1.1). Catalysed by transketolase: F1D97_11790.
2. D-Erythrose 4-phosphate + D-Fructose 6-phosphate <=> Sedoheptulose 7-phosphate + D-Glyceraldehyde 3-phosphate. Sedoheptulose 7-phosphate + D-Glyceraldehyde 3-phosphate <=> D-Erythrose 4-phosphate + D-Fructose 6-phosphate (R08575, EC 2.2.1.2). Catalysed by transaldolase: tal (F1D97_11795).
3. Sedoheptulose 7-phosphate + D-Glyceraldehyde 3-phosphate <=> D-Ribose 5-phosphate + D-Xylulose 5-phosphate (R01641, EC 2.2.1.1). Catalysed by transketolase: F1D97_11790.
4. D-Xylulose 5-phosphate <=> D-Ribulose 5-phosphate. D-Ribulose 5-phosphate <=> D-Xylulose 5-phosphate (R01529, EC 5.1.3.1). Catalysed by ribulose-phosphate 3-epimerase: rpe (F1D97_11345).
5. D-Ribulose 5-phosphate <=> D-Ribose 5-phosphate. D-Ribose 5-phosphate <=> D-Ribulose 5-phosphate (R01056, EC 5.3.1.6). Catalysed by ribose 5-phosphate isomerase B: F1D97_09230.

Serine biosynthesis, glycerate-3P => serine (module M00020, complete in this genome):
1. 3-Phospho-D-glycerate <=> 3-Phosphonooxypyruvate. 3-Phospho-D-glycerate + NAD+ <=> 3-Phosphonooxypyruvate + NADH + H+ (R01513, EC 1.1.1.95). Catalysed by D-3-phosphoglycerate dehydrogenase / 2-oxoglutarate reductase: serA (F1D97_10040).
2. 3-Phosphonooxypyruvate <=> O-Phospho-L-serine. O-Phospho-L-serine + 2-Oxoglutarate <=> 3-Phosphonooxypyruvate + L-Glutamate (R04173, EC 2.6.1.52). Catalysed by phosphoserine aminotransferase: F1D97_06095.
3. O-Phospho-L-serine => L-Serine. O-Phospho-L-serine + H2O <=> L-Serine + Orthophosphate (R00582, EC 3.1.3.3). Catalysed by phosphoserine phosphatase: serB (F1D97_10660).

Citrate cycle, first carbon oxidation, oxaloacetate => 2-oxoglutarate (module M00010, complete in this genome):
1. Oxaloacetate + Acetyl-CoA => Citrate. Citrate + CoA <=> Acetyl-CoA + H2O + Oxaloacetate (R00351, EC 2.3.3.1). Catalysed by citrate synthase: F1D97_07245.
2. Citrate => Isocitrate. Citrate <=> cis-Aconitate + H2O (R01325, EC 4.2.1.3). Catalysed by aconitate hydratase A / 2-methylisocitrate dehydratase: acnA (F1D97_12595). Then: Isocitrate <=> cis-Aconitate + H2O (R01900, EC 4.2.1.3). Catalysed by aconitate hydratase A / 2-methylisocitrate dehydratase: acnA. Alternatively: Citrate <=> Isocitrate (R01324, EC 4.2.1.3). Catalysed by aconitate hydratase A / 2-methylisocitrate dehydratase: acnA.
3. Isocitrate => 2-Oxoglutarate. Isocitrate + NADP+ <=> Oxalosuccinate + NADPH + H+ (R01899, EC 1.1.1.42). Catalysed by isocitrate dehydrogenase: F1D97_15580. Then: Oxalosuccinate <=> 2-Oxoglutarate + CO2 (R00268, EC 1.1.1.42). Catalysed by isocitrate dehydrogenase: F1D97_15580. Alternatively: Isocitrate + NADP+ <=> 2-Oxoglutarate + CO2 + NADPH + H+ (R00267, EC 1.1.1.42). Catalysed by isocitrate dehydrogenase: F1D97_15580.

Proline biosynthesis, glutamate => proline (module M00015, complete in this genome):
1. L-Glutamate => L-Glutamyl 5-phosphate. ATP + L-Glutamate <=> ADP + L-Glutamyl 5-phosphate (R00239, EC 2.7.2.11). Catalysed by glutamate 5-kinase: F1D97_14200.
2. L-Glutamyl 5-phosphate => L-Glutamate 5-semialdehyde. L-Glutamate 5-semialdehyde + Orthophosphate + NADP+ <=> L-Glutamyl 5-phosphate + NADPH + H+ (R03313, EC 1.2.1.41). Catalysed by glutamate-5-semialdehyde dehydrogenase: F1D97_02290.
3. L-Glutamate 5-semialdehyde => (S)-1-Pyrroline-5-carboxylate. L-Glutamate 5-semialdehyde <=> (S)-1-Pyrroline-5-carboxylate + H2O (R03314). Non-enzymatic.
4. (S)-1-Pyrroline-5-carboxylate => L-Proline. L-Proline + NADP+ <=> (S)-1-Pyrroline-5-carboxylate + NADPH + H+ (R01251, EC 1.5.1.2). Catalysed by pyrroline-5-carboxylate reductase: F1D97_16905.

Arginine biosynthesis, ornithine => arginine (module M00844, complete in this genome):
1. Carbamoyl phosphate + L-Ornithine => L-Citrulline. Carbamoyl phosphate + L-Ornithine <=> Orthophosphate + L-Citrulline (R01398, EC 2.1.3.3). Catalysed by ornithine carbamoyltransferase: argF (F1D97_10420).
2. L-Citrulline + L-Aspartate => N-(L-Arginino)succinate. ATP + L-Citrulline + L-Aspartate <=> AMP + Diphosphate + N-(L-Arginino)succinate (R01954, EC 6.3.4.5). Catalysed by argininosuccinate synthase: F1D97_10430.
3. N-(L-Arginino)succinate => L-Arginine + Fumarate. N-(L-Arginino)succinate <=> Fumarate + L-Arginine (R01086, EC 4.3.2.1). Catalysed by argininosuccinate lyase: argH (F1D97_10435).

Cysteine biosynthesis, serine => cysteine (module M00021, complete in this genome):
1. L-Serine => O-Acetyl-L-serine. L-Serine + Acetyl-CoA <=> O-Acetyl-L-serine + CoA (R00586, EC 2.3.1.30). Catalysed by serine O-acetyltransferase: F1D97_06650, cysE (F1D97_09260).
2. O-Acetyl-L-serine + Hydrogen sulfide => L-Cysteine. O-Acetyl-L-serine + Hydrogen sulfide <=> L-Cysteine + Acetate (R00897, EC 2.5.1.47). Catalysed by cysteine synthase: cysK (F1D97_09265).

Shikimate pathway, phosphoenolpyruvate + erythrose-4P => chorismate (module M00022, partly present):
1. Phosphoenolpyruvate + D-Erythrose 4-phosphate => 2-Dehydro-3-deoxy-D-arabino-heptonate 7-phosphate. Phosphoenolpyruvate + D-Erythrose 4-phosphate + H2O <=> 2-Dehydro-3-deoxy-D-arabino-heptonate 7-phosphate + Orthophosphate (R01826, EC 2.5.1.54). Catalysed by 3-deoxy-7-phosphoheptulonate synthase: F1D97_04050, F1D97_12765.
2. 2-Dehydro-3-deoxy-D-arabino-heptonate 7-phosphate => 3-Dehydroquinate. 2-Dehydro-3-deoxy-D-arabino-heptonate 7-phosphate <=> 3-Dehydroquinate + Orthophosphate (R03083, EC 4.2.3.4). Catalysed by 3-dehydroquinate synthase: F1D97_11220.
3. 3-Dehydroquinate => 3-Dehydroshikimate. 3-Dehydroquinate <=> 3-Dehydroshikimate + H2O (R03084, EC 4.2.1.10). Catalysed by 3-dehydroquinate dehydratase II: F1D97_11225.
4. 3-Dehydroshikimate => Shikimate. Reaction R02413. No gene is listed for this step.
5. Shikimate => Shikimate 3-phosphate. ATP + Shikimate <=> ADP + Shikimate 3-phosphate (R02412, EC 2.7.1.71). Catalysed by shikimate kinase: F1D97_11215.
6. Shikimate 3-phosphate => 5-O-(1-Carboxyvinyl)-3-phosphoshikimate. Phosphoenolpyruvate + Shikimate 3-phosphate <=> Orthophosphate + 5-O-(1-Carboxyvinyl)-3-phosphoshikimate (R03460, EC 2.5.1.19). Catalysed by 3-phosphoshikimate 1-carboxyvinyltransferase: aroA (F1D97_08385).
7. 5-O-(1-Carboxyvinyl)-3-phosphoshikimate => Chorismate. 5-O-(1-Carboxyvinyl)-3-phosphoshikimate <=> Chorismate + Orthophosphate (R01714, EC 4.2.3.5). Catalysed by chorismate synthase: aroC (F1D97_11205).

Tryptophan biosynthesis, chorismate => tryptophan (module M00023, partly present):
1. Chorismate => Anthranilate. Chorismate + Ammonia <=> Anthranilate + Pyruvate + H2O (R00985, EC 4.1.3.27). Catalysed by anthranilate synthase component I: F1D97_11065. Alternatively: Chorismate + L-Glutamine <=> Anthranilate + Pyruvate + L-Glutamate (R00986, EC 4.1.3.27). Catalysed by anthranilate synthase component I: F1D97_11065.
2. Anthranilate => N-(5-Phospho-D-ribosyl)anthranilate. N-(5-Phospho-D-ribosyl)anthranilate + Diphosphate <=> Anthranilate + 5-Phospho-alpha-D-ribose 1-diphosphate (R01073, EC 2.4.2.18). Catalysed by anthranilate phosphoribosyltransferase: trpD (F1D97_12815).
3. N-(5-Phospho-D-ribosyl)anthranilate <=> 1-(2-Carboxyphenylamino)-1-deoxy-D-ribulose 5-phosphate (R03509, EC 5.3.1.24). Catalysed by phosphoribosyl isomerase A: priA.
4. 1-(2-Carboxyphenylamino)-1-deoxy-D-ribulose 5-phosphate => Indoleglycerol phosphate. 1-(2-Carboxyphenylamino)-1-deoxy-D-ribulose 5-phosphate <=> Indoleglycerol phosphate + CO2 + H2O (R03508, EC 4.1.1.48). Catalysed by indole-3-glycerol phosphate synthase: trpC (F1D97_11095).
5. Indoleglycerol phosphate => L-Tryptophan. L-Serine + Indoleglycerol phosphate <=> L-Tryptophan + D-Glyceraldehyde 3-phosphate + H2O (R02722, EC 4.2.1.20). Catalysed by tryptophan synthase alpha chain: F1D97_11105; tryptophan synthase beta chain: trpB (F1D97_11100); tryptophan synthase beta chain: F1D97_10370.

Phenylalanine biosynthesis, chorismate => phenylpyruvate => phenylalanine (module M00024, partly present):
1. Chorismate <=> Prephenate (R01715, EC 5.4.99.5). Catalysed by chorismate mutase: F1D97_09330.
2. Prephenate => Phenylpyruvate. Prephenate <=> Phenylpyruvate + H2O + CO2 (R01373, EC 4.2.1.51). Catalysed by prephenate dehydratase: pheA (F1D97_04565).
3. Phenylpyruvate => L-Phenylalanine. L-Phenylalanine + 2-Oxoglutarate <=> Phenylpyruvate + L-Glutamate (R00694, EC 2.6.1.1, 2.6.1.9). Catalysed by aspartate aminotransferase: F1D97_16420; histidinol-phosphate aminotransferase: hisC, F1D97_10235.

Tyrosine biosynthesis, chorismate => HPP => tyrosine (module M00025, partly present):
1. Chorismate => Prephenate. Reaction R01715 (F1D97_09330), as in step 1 of module M00024.
2. Prephenate => 3-(4-Hydroxyphenyl)pyruvate. Prephenate + NAD+ <=> 3-(4-Hydroxyphenyl)pyruvate + CO2 + NADH + H+ (R01728, EC 1.3.1.12). Catalysed by prephenate dehydrogenase: F1D97_11755.
3. 3-(4-Hydroxyphenyl)pyruvate => L-Tyrosine. L-Tyrosine + 2-Oxoglutarate <=> 3-(4-Hydroxyphenyl)pyruvate + L-Glutamate (R00734, EC 2.6.1.1, 2.6.1.9). Catalysed by aspartate aminotransferase: F1D97_16420; histidinol-phosphate aminotransferase: hisC, F1D97_10235.

Isoleucine biosynthesis, pyruvate => 2-oxobutanoate (module M00535, partly present):
1. Pyruvate => (R)-2-Methylmalate. Reaction R07399. No gene is listed for this step.
2. (R)-2-Methylmalate => 2-Methylmaleate. (R)-2-Methylmalate <=> 2-Methylmaleate + H2O (R03896, EC 4.2.1.35). Catalysed by 3-isopropylmalate/(R)-2-methylmalate dehydratase large subunit: leuC (F1D97_14395); 3-isopropylmalate/(R)-2-methylmalate dehydratase small subunit: leuD (F1D97_14390).
3. 2-Methylmaleate => D-erythro-3-Methylmalate. 2-Methylmaleate + H2O <=> D-erythro-3-Methylmalate (R03898, EC 4.2.1.35). Catalysed by 3-isopropylmalate/(R)-2-methylmalate dehydratase large subunit: leuC; 3-isopropylmalate/(R)-2-methylmalate dehydratase small subunit: leuD.
4. D-erythro-3-Methylmalate => 2-Oxobutanoate. 2-Oxobutanoate + CO2 + NADH + H+ <=> D-erythro-3-Methylmalate + NAD+ (R00994, EC 1.1.1.85). Catalysed by 3-isopropylmalate dehydrogenase: F1D97_08205.

Cysteine biosynthesis, methionine => cysteine (module M00609, partly present):
1. L-Methionine => S-Adenosyl-L-methionine. Orthophosphate + Diphosphate + S-Adenosyl-L-methionine <=> ATP + L-Methionine + H2O (R00177, EC 2.5.1.6). Catalysed by S-adenosylmethionine synthetase: F1D97_11325.
2. S-Adenosyl-L-methionine => S-Adenosyl-L-homocysteine. Reaction R10404. No gene is listed for this step.
3. S-Adenosyl-L-homocysteine => S-Ribosyl-L-homocysteine. S-Adenosyl-L-homocysteine + H2O <=> S-Ribosyl-L-homocysteine + Adenine (R00194, EC 3.2.2.9). Catalysed by adenosylhomocysteine nucleosidase: mtnN (F1D97_08855).
4. S-Ribosyl-L-homocysteine => L-Homocysteine. S-Ribosyl-L-homocysteine <=> (S)-4,5-Dihydroxypentane-2,3-dione + L-Homocysteine (R01291, EC 4.4.1.21). Catalysed by S-ribosylhomocysteine lyase: F1D97_08860.
5. L-Homocysteine => L-Cystathionine. Reaction R10305. No gene is listed for this step.
6. L-Cystathionine => L-Cysteine. Reaction R01001. No gene is listed for this step.

Formaldehyde assimilation, ribulose monophosphate pathway (module M00345, partly present):
1. D-Ribulose 5-phosphate + Formaldehyde <=> D-arabino-Hex-3-ulose 6-phosphate. Reaction R05338. No gene is listed for this step.
2. D-arabino-Hex-3-ulose 6-phosphate <=> D-Fructose 6-phosphate. Reaction R05339. No gene is listed for this step.
3. D-Fructose 6-phosphate <=> D-Fructose 1,6-bisphosphate. ATP + D-Fructose 6-phosphate <=> ADP + D-Fructose 1,6-bisphosphate (R00756, EC 2.7.1.11). Catalysed by ATP-dependent phosphofructokinase / diphosphate-dependent phosphofructokinase: F1D97_11935.
4. D-Fructose 1,6-bisphosphate <=> D-Glyceraldehyde 3-phosphate. D-Fructose 1,6-bisphosphate <=> Glycerone phosphate + D-Glyceraldehyde 3-phosphate (R01068, EC 4.1.2.13). Catalysed by fructose-bisphosphate aldolase, class II: fbaA (F1D97_00565).

Further reactions:
- L-Threonine => 2-Oxobutanoate. L-Threonine <=> 2-Oxobutanoate + Ammonia (R00996, EC 4.3.1.19). Catalysed by threonine dehydratase: F1D97_06955.
- O-Phospho-L-homoserine => L-Threonine. O-Phospho-L-homoserine + H2O <=> L-Threonine + Orthophosphate (R01466, EC 4.2.3.1). Catalysed by threonine synthase: F1D97_07640.
- L-Arogenate => L-Phenylalanine. L-Arogenate <=> L-Phenylalanine + H2O + CO2 (R00691, EC 4.2.1.51). Catalysed by prephenate dehydratase: pheA.
- L-Serine + L-Homocysteine => L-Cystathionine. L-Serine + L-Homocysteine <=> L-Cystathionine + H2O (R01290, EC 4.2.1.22). Catalysed by cystathionine beta-synthase: F1D97_13230.
- D-Ribose 5-phosphate => 5-Phospho-alpha-D-ribose 1-diphosphate. ATP + D-Ribose 5-phosphate <=> AMP + 5-Phospho-alpha-D-ribose 1-diphosphate (R01049, EC 2.7.6.1). Catalysed by ribose-phosphate pyrophosphokinase: F1D97_06645.
- L-Aspartate 4-semialdehyde => L-2,4-Diaminobutanoate. L-Glutamate + L-Aspartate 4-semialdehyde <=> 2-Oxoglutarate + L-2,4-Diaminobutanoate (R06977, EC 2.6.1.76). Catalysed by diaminobutyrate-2-oxoglutarate transaminase: ectB (F1D97_03740).
- 3-Methyl-2-oxobutanoic acid => alpha-Isopropylmalate. alpha-Isopropylmalate + CoA <=> Acetyl-CoA + 3-Methyl-2-oxobutanoic acid + H2O (R01213, EC 2.3.3.13). Catalysed by 2-isopropylmalate synthase: F1D97_08220, leuA (F1D97_13795).
- alpha-Isopropylmalate => (2R,3S)-3-Isopropylmalate. (2R,3S)-3-Isopropylmalate <=> alpha-Isopropylmalate (R10170, EC 4.2.1.33). Catalysed by 3-isopropylmalate/(R)-2-methylmalate dehydratase large subunit: leuC; 3-isopropylmalate/(R)-2-methylmalate dehydratase small subunit: leuD.
- (2R,3S)-3-Isopropylmalate => 4-Methyl-2-oxopentanoate. (2R,3S)-3-Isopropylmalate + NAD+ <=> 4-Methyl-2-oxopentanoate + CO2 + NADH + H+ (R10052, EC 1.1.1.85). Catalysed by 3-isopropylmalate dehydrogenase: F1D97_08205.
- L-Aspartate <=> Oxaloacetate. L-Aspartate + 2-Oxoglutarate <=> Oxaloacetate + L-Glutamate (R00355, EC 2.6.1.1). Catalysed by aspartate aminotransferase: F1D97_16420.
- L-Glutamate => L-Glutamine. ATP + L-Glutamate + Ammonia <=> ADP + Orthophosphate + L-Glutamine (R00253, EC 6.3.1.2). Catalysed by glutamine synthetase: glnA (F1D97_13000), F1D97_13130.
- L-Glutamine => L-Glutamate. 2 L-Glutamate + NADP+ <=> L-Glutamine + 2-Oxoglutarate + NADPH + H+ (R00114, EC 1.4.1.13). Catalysed by glutamate synthase (NADPH) large chain: gltB (F1D97_11115); glutamate synthase (NADPH) small chain: F1D97_08815, F1D97_11120.
- L-Threonine <=> Glycine. L-Threonine <=> Glycine + Acetaldehyde (R00751, EC 4.1.2.48). Catalysed by threonine aldolase: F1D97_11590.
- Glycine <=> L-Serine. 5,10-Methylenetetrahydrofolate + Glycine + H2O <=> Tetrahydrofolate + L-Serine (R00945, EC 2.1.2.1). Catalysed by glycine hydroxymethyltransferase: F1D97_15490.
- L-Serine => Pyruvate. L-Serine <=> Pyruvate + Ammonia (R00220, EC 4.3.1.19). Catalysed by threonine dehydratase: F1D97_06955.
- 2-Oxoglutarate <=> L-Glutamate. L-Alanine + 2-Oxoglutarate <=> Pyruvate + L-Glutamate (R00258, EC 2.6.1.2). Catalysed by alanine-synthesizing transaminase: F1D97_05755.
- (S)-1-Pyrroline-5-carboxylate => L-Proline. L-Proline + NAD+ <=> (S)-1-Pyrroline-5-carboxylate + NADH + H+ (R01248, EC 1.5.1.2). Catalysed by pyrroline-5-carboxylate reductase: F1D97_16905.
- O-Phospho-L-serine => L-Cysteine. O-Phospho-L-serine + Hydrogen sulfide <=> L-Cysteine + Orthophosphate (R07274, EC 2.5.1.47). Catalysed by cysteine synthase: cysK.
- L-Histidinol => L-Histidine. L-Histidinol + 2 NAD+ + H2O <=> L-Histidine + 2 NADH + 2 H+ (R01158, EC 1.1.1.23). Catalysed by histidinol dehydrogenase: hisD.
- L-Leucine <=> 4-Methyl-2-oxopentanoate. L-Leucine + 2-Oxoglutarate <=> 4-Methyl-2-oxopentanoate + L-Glutamate (R01090, EC 2.6.1.42). Catalysed by branched-chain amino acid aminotransferase: F1D97_08210, F1D97_12205.

Modules complete in this genome:
- Valine/isoleucine biosynthesis, pyruvate => valine / 2-oxobutanoate => isoleucine (M00019)
- Serine biosynthesis, glycerate-3P => serine (M00020)
- Cysteine biosynthesis, serine => cysteine (M00021)
- Histidine biosynthesis, PRPP => histidine (M00026)
- Ornithine biosynthesis, glutamate => ornithine (M00028)
- Citrate cycle, first carbon oxidation, oxaloacetate => 2-oxoglutarate (M00010)
- Glycolysis, core module involving three-carbon compounds (M00002)
- PRPP biosynthesis, ribose-5P => PRPP (M00005)
- Pentose phosphate pathway, non-oxidative phase, fructose-6P => ribose-5P (M00007)
- Proline biosynthesis, glutamate => proline (M00015)
- Lysine biosynthesis, succinyl-DAP pathway, aspartate => lysine (M00016)
- Methionine biosynthesis, aspartate => homoserine => methionine (M00017)
- Threonine biosynthesis, aspartate => homoserine => threonine (M00018)
- Isoleucine biosynthesis, threonine => 2-oxobutanoate => isoleucine (M00570)
- Leucine biosynthesis, 2-oxoisovalerate => 2-oxoisocaproate (M00432)
- Arginine biosynthesis, ornithine => arginine (M00844)
